GCA_000012845.1 (dienerlab/2026_strain_course): PWY-8140
Organism: an organism or community that the file does not name
5 reactions and 3 genes.

1. glutamine racemase (rxn00417_c0), EC 5.1.1.10, 5.1.1.1
   L-Glutamine ⇌ D-Glutamine  (cytosol)
   Genes: CP000140_1_2111 or CP000140_1_3416 or CP000140_1_997

2. serine racemase (rxn00425_c0), EC 5.1.1.10, 5.1.1.1
   L-Serine ⇌ D-Serine  (cytosol)
   Genes: CP000140_1_2111 or CP000140_1_3416 or CP000140_1_997

3. ornithine racemase (rxn00472_c0), EC 5.1.1.10, 5.1.1.1
   Ornithine ⇌ D-Ornithine  (cytosol)
   Genes: CP000140_1_2111 or CP000140_1_3416 or CP000140_1_997

4. 2-Amino-3-mercaptopropionic acid racemase (rxn00652_c0), EC 5.1.1.10, 5.1.1.1
   L-Cysteine ⇌ D-Cysteine  (cytosol)
   Genes: CP000140_1_2111 or CP000140_1_3416 or CP000140_1_997

5. amino-acid racemase (rxn05955_c0), EC 5.1.1.10, 5.1.1.1
   L-Amino acid ⇌ D-Amino acid  (cytosol)
   Genes: CP000140_1_2111 or CP000140_1_3416 or CP000140_1_997

Genes: CP000140_1_2111, CP000140_1_3416, CP000140_1_997